One subsystem of Path2Models BMID000000140470, a genome-scale metabolic model of Shewanella loihica (strain ATCC BAA-1088 / PV-4): 3 reactions and 5 genes.
The model assigns no subsystems; reactions are grouped by the KEGG pathway of their KEGG reaction, so a group may be only a fragment of its pathway. Arrows are two-way because the pipeline did not curate directions.

1. Penicillin amidohydrolase, EC 3.5.1.11
   H2O + penicillin <-> 6-aminopenicillanic acid zwitterion + fatty acid anion  (intracellular)
   Genes: Shew_2669 or MetaCyc_GHQJ_2759_MONOMER

2. Penicillin hydrolase, EC 3.5.2.6
   H2O + penicillin <-> penicilloic acid  (intracellular)
   Genes: Shew_1968 or Shew_3220

3. R04872, EC 1.21.3.1
   isopenicillin N(1-) + 2 H2O <-> N-[(5S)-5-ammonio-5-carboxylatopentanoyl]-L-cysteinyl-D-valinate + dioxygen  (intracellular)
   Genes: Shew_1590

Subsystem: Penicillin and cephalosporin biosynthesis